iPfu, Genome-scale metabolic model of Pyrococcus furiosus Strain DSM 3638 (zhanglab/GEM-iPfu): "Nucleotide metabolism"
Organism: an organism or community that the file does not name
52 reactions and 33 genes.

- ATP ⇌ Diphosphate + 3',5'-Cyclic AMP (cAMP) in the cytosol. ATP diphosphate-lyase (cyclizing (EC 4.6.1.1), encoded by PF1859.
- ATP + AMP → 2 ADP in the cytosol. ATP:AMP phosphotransferase (EC 2.7.4.3), encoded by PF1045.
- ATP + UDP → ADP + UTP in the cytosol. ATP:UDP phosphotransferase (EC 2.7.4.6), encoded by PF0931.
- ATP + Ammonia + UTP → ADP + Phosphate + CTP in the cytosol. UTP:ammonia ligase (ADP-forming) (EC 6.3.4.2), encoded by PF1839.
- ATP + CDP ⇌ ADP + CTP in the cytosol. ATP:CDP phosphotransferase (EC 2.7.4.6), encoded by PF0931.
- H2O + ATP + L-Glutamine (Gln-L) + UTP → ADP + Phosphate + L-Glutamic acid (Glu-L) + CTP in the cytosol. UTP:L-glutamine amido-ligase (ADP-forming) (EC 6.3.4.2), encoded by PF1839.
- ATP + GDP ⇌ ADP + GTP in the cytosol. ATP:GDP phosphotransferase (EC 2.7.4.6), encoded by PF0931.
- GTP ⇌ Diphosphate + 3',5'-Cyclic GMP (cGMP) in the cytosol. GTP diphosphate-lyase (cyclizing (EC 4.6.1.1, 4.6.1.2), encoded by PF1859.
- ATP + CMP ⇌ ADP + CDP in the cytosol. ATP:CMP phosphotransferase (EC 2.7.4.14, 2.7.4.25), encoded by PF0820.
- Orotidine 5'-phosphate → CO2 + UMP in the cytosol. Orotidine-5-phosphate (OMP) carboxylyase (EC 4.1.1.23), encoded by PF1114. PMID 21317259.
- ATP + UMP ⇌ ADP + UDP in the cytosol. ATP:UMP phosphotransferase (EC 2.7.4.22), encoded by PF1407. PMID 16095620. "This enzyme is strictly specific for UMP as substrate and is used by prokaryotes in the de novo synthesis of pyrimidines, in contrast to eukaryotes, which use the dual-specificity enzyme UMP/CMP kinase (EC 2.7.4.14) for the same purpose."
- Uracil + alpha-D-Ribose 5-phosphate (R5P) ⇌ H2O + Pseudouridine 5'-phosphate in the cytosol. uracil hydro-lyase (adding D-ribose 5-phosphate (EC 4.2.1.70), encoded by PF0918 or PF1785.
- ATP + dAMP → ADP + dADP in the cytosol. ATP:dAMP phosphotransferase (EC 2.7.4.3, 2.7.4.11), encoded by PF1045.
- ATP + dADP ⇌ ADP + dATP in the cytosol. ATP:dADP phosphotransferase (EC 2.7.4.6), encoded by PF0931.
- dATP + dAMP → 2 dADP in the cytosol. adenylate kinase (d form), encoded by PF1045.
- ATP + Thymidine → ADP + dTMP in the cytosol. ATP:thymidine 5-phosphotransferase (EC 2.7.1.21), encoded by PF1730.
- ATP + dTMP ⇌ ADP + dTDP in the cytosol. ATP:dTMP phosphotransferase (EC 2.7.4.9, 2.7.4.12), encoded by PF1730.
- ATP + dTDP ⇌ ADP + dTTP in the cytosol. ATP:dTDP phosphotransferase (EC 2.7.4.6), encoded by PF0931.
- H2O + dCMP ⇌ Ammonia + dUMP in the cytosol. dCMP aminohydrolase (EC 3.5.4.12), encoded by PF1598.
- ATP + dCMP ⇌ ADP + dCDP in the cytosol. ATP:dCMP phosphotransferase (EC 2.7.4.14, 2.7.4.25), encoded by PF0820.
- ATP + dCDP ⇌ ADP + dCTP in the cytosol. ATP:dCDP phosphotransferase (EC 2.7.4.6), encoded by PF0931.
- ATP + dGDP ⇌ ADP + dGTP in the cytosol. ATP:dGDP phosphotransferase (EC 2.7.4.6), encoded by PF0931.
- Diphosphate + Orotidine 5'-phosphate ⇌ 5-Phospho-alpha-D-ribose 1-diphosphate (PRPP) + Orotate in the cytosol. Orotidine-5-phosphate:diphosphate phospho-alpha-D-ribosyl-transferase (EC 2.4.2.10), encoded by PF1034.
- 5-Phospho-alpha-D-ribose 1-diphosphate (PRPP) + Hypoxanthine ⇌ Diphosphate + IMP in the cytosol. IMP:diphosphate phospho-D-ribosyltransferase (EC 2.4.2.8), encoded by PF1950.
- H2O + NAD + IMP ⇌ NADH + Proton (H+) + Xanthosine 5'-phosphate in the cytosol. IMP:NAD+ oxidoreductase (EC 1.1.1.205), encoded by PF1794.
- ATP + Ammonia + Xanthosine 5'-phosphate → Diphosphate + AMP + GMP in the cytosol. Guanosine 5'-monophosphate synthetase, unit of ATP pyrophosphatase (GMPS-ATPPase) (EC 6.3.5.2), encoded by PF1515. PMID 19900465.
- Diphosphate + GMP ⇌ 5-Phospho-alpha-D-ribose 1-diphosphate (PRPP) + Guanine in the cytosol. GMP:diphosphate 5-phospho-alpha-D-ribosyltransferase (EC 2.4.2.7, 2.4.2.8, 2.4.2.22), encoded by PF1950.
- Diphosphate + Xanthosine 5'-phosphate ⇌ 5-Phospho-alpha-D-ribose 1-diphosphate (PRPP) + Xanthine in the cytosol. XMP:pyrophosphate phosphoribosyltransferase (EC 2.4.2.8, 2.4.2.22), encoded by PF1950.
- H2O + ATP + L-Glutamine (Gln-L) + Xanthosine 5'-phosphate → Diphosphate + AMP + L-Glutamic acid (Glu-L) + GMP in the cytosol. Guanosine 5'-monophosphate synthetase (GMPS) (EC 6.3.5.2), encoded by PF1515 and PF1516. PMID 19900465. "R01231=R01230+R00256"
- (S)-Dihydroorotate + coenzyme ferredoxin 420-2 (oxidized) ⇌ Orotate + coenzyme ferredoxin 420-2 (reduced) in the cytosol. dihydroorotic acid dehydrogenase (f420), encoded by PF0188 and PF1539.
- H2O + (S)-Dihydroorotate ⇌ N-Carbamoyl-L-aspartate (Cbasp) in the cytosol. (S)-dihydroorotate amidohydrolase (EC 3.5.2.3), encoded by PF0189.
- ATP + dUDP → ADP + dUTP in the cytosol. ATP:dUDP phosphotransferase (EC 2.7.4.6), encoded by PF0931.
- H2O + XTP → Diphosphate + Xanthosine 5'-phosphate in the cytosol. XTP pyrophosphohydrolase (XTPase) (EC 3.6.1.66), encoded by PF0249. PMID 10404228. "Biochemical analysis shows that this enzyme in Methanocaldococcus jannaschii (MJ_0226) is a novel nucleotide triphosphatase that can efficiently hydrolyze nonstandard nucleotides such as XTP to XMP or ITP to IMP, but not the standard nucleotides. Xanthine triphosphate (XTP) is so far the best substrate for Mj0226 protein, followed by ITP, GTP or dGTP, both of which are hydrolyzed ~100-fold less efficiently than XTP, and, finally, ATP, CTP, and TTP, which are hydrolyzed the least well. dITP is proposed to be similar to ITP. [pmid:10404228]"
- ATP + dIDP ⇌ ADP + dITP in the cytosol. ATP:dIDP phosphotransferase (EC 2.7.4.6), encoded by PF0931.
- ATP + L-Glycine (Gly-L) + 5-Phospho-beta-D-ribosylamine (Pram) → ADP + Phosphate + N1-(5-Phospho-D-ribosyl)glycinamide (GAR) in the cytosol. 5-Phospho-D-ribosylamine:glycine ligase (ADP-forming) (EC 6.3.4.13), encoded by PF0422.
- Acetyl-CoA (AcCoA) + Ribosomal-protein L-alanine ⇌ Coenzyme A (CoA) + Ribosomal-protein N-acetyl-L-alanine in the cytosol. Acetyl-CoA:ribosomal-protein-L-alanine N-acetyltransferase (EC 2.3.1.128), encoded by PF0267. "generic reaction"
- 5-Methylthio-5-deoxy-D-ribose 1-phosphate ⇌ 5-Methylthio-5-deoxy-D-ribulose 1-phosphate in the cytosol. 5-Methylthio-5-deoxy-D-ribose-1-phosphate ketol-isomerase (EC 5.3.1.23), encoded by PF1349.
- H2O + ATP + L-Glutamine (Gln-L) + N2-Formyl-N1-(5-phospho-D-ribosyl)glycinamide (FGAR) → ADP + Phosphate + L-Glutamic acid (Glu-L) + 2-(Formamido)-N1-(5-phospho-D-ribosyl)acetamidine in the cytosol. 5-Phosphoribosylformylglycinamide:L-glutamine amido-ligase (ADP-forming) (EC 6.3.5.3), encoded by PF0199 and (PF0197 or PF0198).
- ATP + 2-(Formamido)-N1-(5-phospho-D-ribosyl)acetamidine → ADP + Phosphate + 5-amino-1-(5-phospho-D-ribosyl)imidazole in the cytosol. 2-(Formamido)-N1-(5-phosphoribosyl)acetamidine cyclo-ligase (ADP-forming) (EC 6.3.3.1), encoded by PF0431.
- 5-Carboxyamino-1-(5-phospho-D-ribosyl)imidazole ⇌ 5-amino-1-(5-phospho-D-ribosyl)imidazole-4-carboxylate in the cytosol. 5-carboxyamino-1-(5-phospho-D-ribosyl)imidazole carboxymutase (EC 5.4.99.18), encoded by PF0427.
- ATP + L-Aspartic acid (Asp-L) + 5-amino-1-(5-phospho-D-ribosyl)imidazole-4-carboxylate ⇌ ADP + Phosphate + (S)-2-[5-Amino-1-(5-phospho-D-ribosyl)imidazole-4-carboxamido]succinate in the cytosol. 1-(5-Phosphoribosyl)-5-amino-4-carboxyimidazole:L-aspartate ligase (ADP-forming) (EC 6.3.2.6), encoded by PF0153.
- (S)-2-[5-Amino-1-(5-phospho-D-ribosyl)imidazole-4-carboxamido]succinate ⇌ Fumarate + 5-Amino-1-(5-Phospho-D-ribosyl)imidazole-4-carboxamide in the cytosol. 1-(5-Phosphoribosyl)-5-amino-4-(N-succinocarboxamide)-imidazole AMP-lyase (EC 4.3.2.2), encoded by PF0667.
- ATP + Formate (For) + 5-Amino-1-(5-Phospho-D-ribosyl)imidazole-4-carboxamide → ADP + Phosphate + 5-Formamido-1-(5-phospho-D-ribosyl)imidazole-4-carboxamide in the cytosol. 5-Formaminoimidazole-4-carboxamide-1-beta-d-ribofuranosyl 5'-monophosphate synthetase (PurP II or III) (EC 6.3.4.23), encoded by PF0421 or PF1517. PMID 18069798, 30785193.
- (6R)-6beta-Hydroxy-1,4,5,6-tetrahydronicotinamide-adenine dinucleotide ⇌ (6S)-6beta-Hydroxy-1,4,5,6-tetrahydronicotinamide-adenine dinucleotide in the cytosol. (6R)-6beta-hydroxy-1,4,5,6-tetrahydronicotinamide-adenine-dinucleotide 6-epimerase (EC 5.1.99.6), encoded by PF0200.
- ADP + (6S)-6beta-Hydroxy-1,4,5,6-tetrahydronicotinamide-adenine dinucleotide ⇌ NADH + Phosphate + AMP in the cytosol. (6S)-6beta-hydroxy-1,4,5,6-tetrahydronicotinamide-adenine-dinucleotide hydro-lyase (ADP-hydrolysing (EC 4.2.1.136), encoded by PF0200.
- (6R)-6beta-Hydroxy-1,4,5,6-tetrahydronicotinamide-adenine dinucleotide phosphate ⇌ (6S)-6beta-Hydroxy-1,4,5,6-tetrahydronicotinamide-adenine dinucleotide phosphate in the cytosol. (6R)-6beta-hydroxy-1,4,5,6-tetrahydronicotinamide-adenine-dinucleotide-phosphate 6-epimerase (EC 5.1.99.6), encoded by PF0200.
- ADP + (6S)-6beta-Hydroxy-1,4,5,6-tetrahydronicotinamide-adenine dinucleotide phosphate ⇌ NADPH + Phosphate + AMP in the cytosol. (6S)-6beta-hydroxy-1,4,5,6-tetrahydronicotinamide-adenine-dinucleotide-phosphate hydro-lyase (ADP-hydrolysing (EC 4.2.1.136), encoded by PF0200.
- AMP + Inorganic triphosphate → ADP + Diphosphate in the cytosol. Adenylate kinase (Inorganic triphosphate), encoded by PF1045.
- AMP + GTP → ADP + GDP in the cytosol. adentylate kinase (GTP), encoded by PF1045.
- ATP + IDP ⇌ ADP + ITP in the cytosol. ATP:IDP phosphotransferase (EC 2.7.4.6), encoded by PF0931.
- ITP + Cytidine ⇌ CMP + IDP in the cytosol. ITP:cytidine 5-phosphotransferase (EC 2.7.1.48), encoded by PF0820.
- AMP + ITP → ADP + IDP in the cytosol. adentylate kinase (ITP), encoded by PF1045.

Genes: PF1859, PF1045, PF0931, PF1407, PF0820, PF1839, PF1114, PF0918, PF1785, PF1794, PF1950, PF1515, PF1516, PF1730, PF1598, PF1034, PF0189, PF0249, PF0422, PF0431, PF0267, PF1349, PF0199, PF0197, PF0198, PF0667, PF0153, PF0421, PF1517, PF0427, PF0200, PF0188, PF1539